BiGGr 562_61462: Threonine and Lysine Metabolism
Organism: Escherichia coli (genome 562.61462)
19 reactions and 25 genes.
The model file names no subsystems; reactions are grouped by the subsystem or pathway that their identifiers have in BiGG, VMH, KEGG or MetaCyc, so a group may be only a fragment of its pathway.

reaction | equation | compartment | EC | gene rule | PMID
SDPDS: succinyl-diaminopimelate desuccinylase | H2O + N-(3-carboxylatopropionyl)-LL-2,6-diaminopimelate(2-) => (2S,6S)-2,6-diaminopimelic acid dizwitterion + succinate(2-) | cytosol | 3.5.1.18 | NKLFFJBJ_02871 | -
DAPE: diaminopimelate epimerase | (2S,6S)-2,6-diaminopimelic acid dizwitterion <=> meso-2,6-diaminopimelic acid dizwitterion | cytosol | 5.1.1.7 | NKLFFJBJ_04355 | -
DAPDC: diaminopimelate decarboxylase | meso-2,6-diaminopimelic acid dizwitterion + hydron => CO2 + L-lysinium(1+) | cytosol | 4.1.1.20 | NKLFFJBJ_03270 | -
LYSAM: lysine 2,3-aminomutase | L-lysinium(1+) <=> (3S)-3,6-diammoniohexanoate | cytosol | 5.4.3.2 | NKLFFJBJ_04729 | -
LYSDC: lysine decarboxylase | hydron + L-lysinium(1+) => cadaverine(2+) + CO2 | cytosol | 4.1.1.18 | NKLFFJBJ_00354 or NKLFFJBJ_04714 | -
HSK: homoserine kinase | ATP(4-) + L-homoserine => ADP(3-) + hydron + O-phosphonato-L-homoserine(2-) | cytosol | 2.7.1.39 | NKLFFJBJ_00160 | -
ASPK: aspartate kinase | L-aspartate(1-) + ATP(4-) <=> 4-phosphonato-L-aspartic acid(2-) + ADP(3-) | cytosol | 2.7.2.4 | NKLFFJBJ_00159 or NKLFFJBJ_04496 or NKLFFJBJ_04590 | -
ASAD: aspartate-semialdehyde dehydrogenase | L-aspartic acid 4-semialdehyde + NADP(3-) + phosphate <=> 4-phosphonato-L-aspartic acid(2-) + hydron + NADPH(4-) | cytosol | 1.2.1.11 | NKLFFJBJ_03891 | -
DHDPRy: dihydrodipicolinate reductase (NADPH) | (S)-2,3-dihydrodipicolinate(2-) + hydron + NADPH(4-) => NADP(3-) + (S)-2,3,4,5-tetrahydrodipicolinate(2-) | cytosol | 1.3.1.26 | NKLFFJBJ_00191 | -
HSDy: homoserine dehydrogenase (NADPH) | L-homoserine + NADP(3-) <=> L-aspartic acid 4-semialdehyde + hydron + NADPH(4-) | cytosol | 1.1.1.3 | NKLFFJBJ_04496 or NKLFFJBJ_00159 | -
DHDPS: dihydrodipicolinate synthase | L-aspartic acid 4-semialdehyde + pyruvate => (S)-2,3-dihydrodipicolinate(2-) + 2 H2O + hydron | cytosol | - | NKLFFJBJ_02879 | -
ATHRDHr: L-allo-threonine dehydrogenase | L-allothreonine zwitterion + NADP(3-) <=> L-2-amino-3-oxobutanoic acid + hydron + NADPH(4-) | cytosol | 1.1.1.381 | NKLFFJBJ_01901 | -
AOBUTDs: L-2-amino-3-oxobutanoate decarboxylation (spontaneous) | L-2-amino-3-oxobutanoic acid + hydron => ammonioacetone + CO2 | cytosol | 1.1.1.381 | none (spontaneous) | -
APPLDHr: aminopropanol dehydrogenase reversible | ammonioacetone + hydron + NADH(2-) <=> (2R)-2-hydroxypropylammonium + NAD(1-) | cytosol | 1.1.1.75, 2.3.1.37 | NKLFFJBJ_04503 | -
THDPS: tetrahydrodipicolinate succinylase | H2O + succinyl-CoA(5-) + (S)-2,3,4,5-tetrahydrodipicolinate(2-) => coenzyme A(4-) + L-2-succinylamino-6-oxoheptanedioate(3-) | cytosol | 2.3.1.117 | NKLFFJBJ_00331 | -
SDPTA: succinyldiaminopimelate transaminase | 2-oxoglutarate(2-) + N-(3-carboxylatopropionyl)-LL-2,6-diaminopimelate(2-) <=> L-glutamate(1-) + L-2-succinylamino-6-oxoheptanedioate(3-) | cytosol | 2.6.1.17 | NKLFFJBJ_03816 or NKLFFJBJ_01651 or NKLFFJBJ_02089 or NKLFFJBJ_03076 or NKLFFJBJ_01152 | -
PTHRpp: phospho-L-threonine phosphatase (periplasmic) | H2O + O-phosphonato-L-threonine(2-) => phosphate + L-threonine zwitterion | periplasm | 3.1.3 | NKLFFJBJ_04628 or NKLFFJBJ_00545 | -
THRA2: L-allo-Threonine Aldolase | L-allothreonine zwitterion => acetaldehyde + glycine | cytosol | - | NKLFFJBJ_02964 or NKLFFJBJ_01116 | -
THRA: Threonine aldolase | L-threonine zwitterion => acetaldehyde + glycine | cytosol | 4.1.2.48, 4.1.2.5 | NKLFFJBJ_02964 or NKLFFJBJ_01116 | -